One subsystem of AGORA2 Escherichia coli STEC 7v, a genome-scale metabolic model of Escherichia coli STEC 7v, version 2.01: 11 reactions and 13 genes.

1. Acetyl Coenzyme A C-Acetyltransferase, EC 2.3.1.9
   2 Acetyl-CoA <=> Acetoacetyl-CoA + Coenzyme A  (cytosol)
   Genes: (ECSTEC7V_RS13420 or ECSTEC7V_RS22765 or ECSTEC7V_RS14000) or (ECSTEC7V_RS22765 or ECSTEC7V_RS14000 or ECSTEC7V_RS13420 or ECSTEC7V_RS17245)

2. anthranilate synthase, EC 4.1.3.27
   chorismate + L-glutamine => anthranilate + L-glutamate + proton + Pyruvate  (cytosol)
   Genes: 754082.3.1370_2_5.peg or 754082.3.1371_1.peg

3. anthranilate phosphoribosyltransferase, EC 2.4.2.18
   anthranilate + 5-Phospho-alpha-D-ribose 1-diphosphate => Diphosphate + N-(5-Phospho-D-ribosyl)anthranilate  (cytosol)
   Genes: 754082.3.1370_2_5.peg

4. phosphoribosylanthranilate isomerase, EC 5.3.1.24
   N-(5-Phospho-D-ribosyl)anthranilate <=> 1-(2-Carboxyphenylamino)-1-deoxy-D-ribulose 5-phosphate  (cytosol)
   Genes: 754082.3.1369_9_6.peg

5. indole-3-glycerol-phosphate synthase, EC 4.1.1.48
   1-(2-Carboxyphenylamino)-1-deoxy-D-ribulose 5-phosphate + proton => C-(3-Indolyl)-glycerol 3-phosphate + Carbon dioxide + Water  (cytosol)
   Genes: 754082.3.1369_9_6.peg

6. tryptophan synthase (indoleglycerol phosphate), EC 4.2.1.20
   C-(3-Indolyl)-glycerol 3-phosphate + L-serine => Glyceraldehyde 3-phosphate + Water + L-tryptophan  (cytosol)
   Genes: 754082.3.1367_10.peg or 754082.3.1368_11.peg

7. (1S,2R)-1-C-(indol-3-yl)glycerol 3-phosphate, EC 4.2.1.20
   C-(3-Indolyl)-glycerol 3-phosphate <=> Glyceraldehyde 3-phosphate + Indole  (cytosol)
   Genes: ECSTEC7V_RS07040 and ECSTEC7V_RS07045

8. tryptophan synthase (indole), EC 4.2.1.122, 4.2.1.20
   Indole + L-serine => Water + L-tryptophan  (cytosol)
   Genes: ECSTEC7V_RS07040 and ECSTEC7V_RS07045

9. Tryptophan 2-monooxygenase, EC 1.13.12.3
   O2 + L-tryptophan => Carbon dioxide + Water + Indole-3-acetamide  (cytosol)

10. Tryptophanase (L-tryptophan) irreversible
   Water + L-tryptophan => Indole + Ammonium + Pyruvate  (cytosol)

11. anthranilate synthase 2, EC 4.1.3.27
   chorismate + Ammonium => anthranilate + Water + proton + Pyruvate  (cytosol)
   Genes: ECSTEC7V_RS07055 and ECSTEC7V_RS07060

Subsystem: Tryptophan metabolism